SRR9206144.asm1 (Gibbons-Lab/2021_microbiome_course_data): Alginate biosynthesis
Organism: an organism or community that the file does not name
4 reactions and 2 genes.
The model file names no subsystems; reactions are grouped by the subsystem or pathway that their identifiers have in BiGG, VMH, KEGG or MetaCyc, so a group may be only a fragment of its pathway.

1. GDP mannose 6 dehydrogenase (GDPMANNDH)
   GDP-D-mannose + H2O + 2 NAD+ => GDP D mannuronate + 3 H+ + 2 NADH  (cytosol)
   Genes: k141_122_47

2. Prealginate biosynthesis from KT2440 (PALGSKT)
   5 GDP D mannuronate [cytosol] + H2O [cytosol] => 5 GDP [cytosol] + 5 H+ [periplasm] + Prealginate KT2440 beta 1 4 linked copolymers of beta D mannuronic acid 5 units [periplasm]

3. O Acetylation of Alginate  5 units   acetyl coa dependent (ALGAC5)
   5 Acetyl-CoA [cytosol] + Prealginate KT2440 beta 1 4 linked copolymers of beta D mannuronic acid 5 units [periplasm] => Alginate 5 units of D mannuronate completelly acetylated [periplasm] + 5 CoA [cytosol]
   Genes: k141_111_9

4. Alginate secretion  AlgE dependent (ALGSex6)
   Alginate 5 units of D mannuronate completelly acetylated [periplasm] => Alginate 5 units of D mannuronate completelly acetylated [extracellular space]